CoA synthesis in Staphylococcus aureus M1076
Subsystem of AGORA2 Staphylococcus aureus M1076, a genome-scale metabolic model of Staphylococcus aureus M1076, version 2.01. It holds 11 reactions and 10 genes.

1. acyl-carrier protein synthase (ACPS1), EC 2.7.8.7
   apoprotein + Coenzyme A → acyl carrier protein + proton + adenosine 3,5-bismonophosphate(4-)  (cytosol)
   Genes: U5I_RS12280

2. 3-methyl-2-oxobutanoate hydroxymethyltransferase (MOHMT), EC 2.1.2.11
   3-methyl-2-oxobutanoate + Water + 5,10-Methylenetetrahydrofolate → 2-Dehydropantoate + 5,6,7,8-Tetrahydrofolate  (cytosol)
   Genes: 1158464.3.2131.peg

3. 2-dehydropantoate 2-reductase (DPR), EC 1.1.1.169
   2-Dehydropantoate + proton + Nicotinamide adenine dinucleotide phosphate - reduced → Nicotinamide adenine dinucleotide phosphate + (R)-Pantoate  (cytosol)
   Genes: 1158464.3.1976.peg or 1158464.3.2132.peg

4. pantothenate synthase (PANTS), EC 6.3.2.1
   beta-alanine + ATP + (R)-Pantoate → AMP + proton + (R)-Pantothenate + Diphosphate  (cytosol)
   Genes: 1158464.3.2130.peg

5. Pantothenate Kinase (PNTK), EC 2.7.1.33
   ATP + (R)-Pantothenate → D-4-Phosphopantothenate + ADP + proton  (cytosol)
   Genes: 1158464.3.1667_8.peg

6. Phosphopantothenate-Cysteine Ligase (PPNCL3), EC 6.3.2.-, 6.3.2.5
   D-4-Phosphopantothenate + ATP + L-cysteine → N-((R)-4-Phosphopantothenoyl)-L-cysteine + AMP + proton + Diphosphate  (cytosol)
   Genes: U5I_RS07670

7. Phosphopantothenoylcysteine Decarboxylase (PPCDC), EC 4.1.1.36
   N-((R)-4-Phosphopantothenoyl)-L-cysteine + proton → Carbon dioxide + Pantetheine 4-phosphate  (cytosol)
   Genes: 1158464.3.701.peg

8. Phosphopantetheine Adenylyltransferase (Ec 2.7.7.3) (PTPAT)
   ATP + proton + Pantetheine 4-phosphate → Dephospho-CoA + Diphosphate  (cytosol)
   Genes: 1158464.3.613_15.peg

9. Dephospho Coenzyme A Kinase (DPCOAK), EC 2.7.1.24
   ATP + Dephospho-CoA → ADP + Coenzyme A + proton  (cytosol)
   Genes: 1158464.3.1240_12.peg

10. ATP:Pantothenate 4-Phosphotransferase (r0578), EC 2.7.1.33
   ATP + pantetheine ⇌ ADP + proton + Pantetheine 4-phosphate  (cytosol)
   Genes: 1158464.3.1667_8.peg

11. (R)-4-Phosphopantothenate:L-Cysteine Ligase Ec:6.3.2.5 (r0671)
   D-4-Phosphopantothenate + CTP + L-cysteine → N-((R)-4-Phosphopantothenoyl)-L-cysteine + CMP + proton + Diphosphate  (cytosol)
   Genes: 1158464.3.701.peg